Path2Models BMID000000141356: Pentose phosphate pathway
Organism: Zymomonas mobilis subsp. pomaceae (strain ATCC 29192 / JCM 10191 / NBRC 13757 / NCIMB 11200 / NRRL B-4491)
17 reactions and 13 genes.
The model assigns no subsystems; reactions are grouped by the KEGG pathway of their KEGG reaction, so a group may be only a fragment of its pathway. Arrows are two-way because the pipeline did not curate directions.

reaction | equation | compartment | EC | gene rule | PMID
D-fructose-1,6-bisphosphate D-glyceraldehyde-3-phosphate-lyase (glycerone-phosphate-forming) | D-fructofuranose 1,6-bisphosphate(4-) ⇌ D-glyceraldehyde 3-phosphate + glycerone phosphate | intracellular | 4.1.2.13 | Zymop_0989 | -
2-dehydro-3-deoxy-D-gluconate-6-phosphate D-glyceraldehyde-3-phosphate-lyase | pyruvate + D-glyceraldehyde 3-phosphate ⇌ 2-dehydro-3-deoxy-6-phosphonato-D-gluconate(3-) | intracellular | 4.1.2.-, 4.1.2.14 | Zymop_0282 | -
6-Phospho-D-gluconate hydro-lyase(2-dehydro-3-deoxy-6-phospho-D-gluconate-forming) | H2O + 2-dehydro-3-deoxy-6-phosphonato-D-gluconate(3-) ⇌ 6-phosphonatooxy-D-gluconate | intracellular | 4.2.1.12 | Zymop_0831 | -
6-Phospho-D-glucono-1,5-lactone lactonohydrolase | H2O + 6-O-phosphono-D-glucono-1,5-lactone ⇌ H(+) + 6-phosphonatooxy-D-gluconate | intracellular | 3.1.1.31 | Zymop_1614 | -
ATP:D-Gluconate 6-phosphotransferase | H(+) + 6-phosphonatooxy-D-gluconate + ADP ⇌ ATP + D-gluconate | intracellular | 2.7.1.12 | Zymop_1364 | -
D-Glucono-1,5-lactone lactonohydrolase | H2O + D-glucono-1,5-lactone ⇌ H(+) + D-gluconate | intracellular | 3.1.1.17 | Zymop_1466 | -
Sedoheptulose-7-phosphate:D-glyceraldehyde-3-phosphate glycolaldehyde transferase | sedoheptulose 7-phosphate(2-) + D-glyceraldehyde 3-phosphate ⇌ D-xylulose 5-phosphate(2-) + D-ribose 5-phosphate | intracellular | 2.2.1.1 | Zymop_0992 | -
ATP:D-ribose-5-phosphate diphosphotransferase | H(+) + AMP + 5-phosphoribosyl diphosphate ⇌ ATP + D-ribose 5-phosphate | intracellular | 2.7.6.1 | Zymop_1578 | -
D-ribose-5-phosphate aldose-ketose-isomerase | D-ribulose 5-phosphate(2-) ⇌ D-ribose 5-phosphate | intracellular | 5.3.1.20, 5.3.1.6 | Zymop_0103 | -
D-Ribulose-5-phosphate 3-epimerase | D-xylulose 5-phosphate(2-) ⇌ D-ribulose 5-phosphate(2-) | intracellular | 5.1.3.1 | Zymop_1144 | -
D-Fructose 6-phosphate:D-glyceraldehyde-3-phosphate glycolaldehyde transferase | D-xylulose 5-phosphate(2-) + D-erythrose 4-phosphate(2-) ⇌ D-glyceraldehyde 3-phosphate + beta-D-fructofuranose 6-phosphate(2-) | intracellular | 2.2.1.1 | Zymop_0992 | -
D-Fructose-1,6-bisphosphate 1-phosphohydrolase | H2O + D-fructofuranose 1,6-bisphosphate(4-) ⇌ beta-D-fructofuranose 6-phosphate(2-) + phosphate | intracellular | 3.1.3.11 | Zymop_0736 | -
alpha-D-Glucose 6-phosphate ketol-isomerase | beta-D-fructofuranose 6-phosphate(2-) ⇌ alpha-D-glucose 6-phosphate(2-) | intracellular | 5.3.1.9 | Zymop_0095 | -
alpha-D-Glucose 6-phosphate ketol-isomerase | alpha-D-glucose 6-phosphate(2-) ⇌ beta-D-glucose 6-phosphate(2-) | intracellular | 5.1.3.15, 5.3.1.9 | Zymop_0095 | -
D-glucose-6-phosphate:NADP+ 1-oxidoreductase | H(+) + 6-O-phosphono-D-glucono-1,5-lactone + NADPH ⇌ NADP(+) + beta-D-glucose 6-phosphate(2-) | intracellular | 1.1.1.49 | Zymop_0832 | -
ATP:D-fructose-6-phosphate 1-phosphotransferase | H(+) + D-fructofuranose 1,6-bisphosphate(4-) + ADP ⇌ ATP + beta-D-fructofuranose 6-phosphate(2-) | intracellular | 2.7.1.11 | Zymop_0736 | -
ADP:D-fructose-6-phosphate 1-phosphotransferase | H(+) + AMP + D-fructofuranose 1,6-bisphosphate(4-) ⇌ ADP + beta-D-fructofuranose 6-phosphate(2-) | intracellular | 2.7.1.146 | Zymop_0736 | -

Genes: Zymop_0989, Zymop_0736, Zymop_0095, Zymop_0282, Zymop_1578, Zymop_0992, Zymop_0103, Zymop_1144, Zymop_1614, Zymop_0832, Zymop_0831, Zymop_1364, Zymop_1466